A KEGG organism pathway
Organism: Rhodococcus sp. D-6 (Prokaryotes > Bacteria > Actinomycetota > Rhodococcus)
Derived from the reference map by orthology, which does not show that the pathway is active here.

## Reactions
- (6Z,9Z,12Z,15Z,18Z,21Z)-Tetracosahexaenoyl-CoA => (2E,6Z,9Z,12Z,15Z,18Z,21Z)-Tetracosaheptaenoyl-CoA. (6Z,9Z,12Z,15Z,18Z,21Z)-Tetracosahexaenoyl-CoA + Oxygen <=> (2E,6Z,9Z,12Z,15Z,18Z,21Z)-Tetracosaheptaenoyl-CoA + Hydrogen peroxide (R07934, EC 1.3.3.6). Catalysed by acyl-CoA oxidase: RBB84_14045.
- (6Z,9Z,12Z,15Z,18Z)-Tetracosapentaenoyl-CoA => (2E,6Z,9Z,12Z,15Z,18Z)-Tetracosahexaenoyl-CoA. (6Z,9Z,12Z,15Z,18Z)-Tetracosapentaenoyl-CoA + Oxygen <=> (2E,6Z,9Z,12Z,15Z,18Z)-Tetracosahexaenoyl-CoA + Hydrogen peroxide (R07950, EC 1.3.3.6). Catalysed by acyl-CoA oxidase: RBB84_14045.
- Palmitoyl-CoA => Hexadecanoic acid. Palmitoyl-CoA + H2O <=> CoA + Hexadecanoic acid (R01274, EC 3.1.2.20). Catalysed by acyl-CoA thioesterase II: RBB84_06220, RBB84_09210.
- Octadecanoyl-[acyl-carrier protein] => Oleoyl-[acyl-carrier protein]. Octadecanoyl-[acyl-carrier protein] + 2 Reduced ferredoxin + Oxygen + 2 H+ <=> Oleoyl-[acyl-carrier protein] + 2 Oxidized ferredoxin + 2 H2O (R03370, EC 1.14.19.2). Catalysed by acyl-[acyl-carrier protein] desaturase: RBB84_24660.
- Links Stearoyl-CoA and Oleoyl-CoA. Stearoyl-CoA + NADPH + H+ + Oxygen <=> Oleoyl-CoA + NADP+ + 2 H2O (R12048, EC 1.14.19.-). Catalysed by NADPH-dependent stearoyl-CoA 9-desaturase: RBB84_04565, RBB84_11455, RBB84_11460, RBB84_14545; stearoyl-CoA 9-desaturase NADPH oxidoreductase: RBB84_04560, RBB84_11465, RBB84_14550.

The pathway described above: Biosynthesis of unsaturated fatty acids - Rhodococcus sp. D-6
KEGG pathway rhox01040
Class: Metabolism > Lipid metabolism
